Gut microbiome atlas model msp_0950c: Butanoate metabolism
Organism: Sanguibacteroides justesenii == Gabonibacter massiliensis (metagenomic species pangenome msp_0950c)
6 reactions.
The model file names no subsystems; reactions are grouped by the subsystem or pathway that their identifiers have in BiGG, VMH, KEGG or MetaCyc, so a group may be only a fragment of its pathway.

- Phosphate + H+ + Butyryl-CoA <=> CoA + Butanoylphosphate in the cytosol. Butanoyl-CoA:orthophosphate butanoyltransferase (EC 2.3.1.19), no gene assigned.
- H2O + Acetoacetyl-CoA => CoA + H+ + Acetoacetate in the cytosol. Acetoacetyl-CoA hydrolase (EC 3.1.2.11), no gene assigned.
- NADH + H+ + 4-Oxobutanoate => NAD + 4-Hydroxybutanoate in the cytosol. 4-Hydroxybutanoate:NAD+ oxidoreductase (EC 1.1.1.61), no gene assigned.
- Acetyl-CoA + 4-Hydroxybutanoate <=> Acetate + 4-Hydroxybutyryl-CoA in the cytosol. acetyl-CoA: 4-hydroxybutanoate CoA transferase (EC 2.8.3.-), no gene assigned.
- 4-Hydroxybutyryl-CoA <=> H2O + 3-Butenoyl-CoA in the cytosol. 4-hydroxybutyryl-CoA dehydratase (EC 4.2.1.120), no gene assigned.
- 3-Butenoyl-CoA <=> Crotonyl-CoA in the cytosol. Vinylacetyl-CoA delta3-delta2-isomerase (EC 5.3.3.3), no gene assigned.